One subsystem of ModelinRefCondition_glu5sa_c (bgoli/cbmpy-dev), a genome-scale metabolic model of an organism or community that the file does not name: 35 reactions.
The model file names no subsystems; reactions are grouped by the subsystem or pathway that their identifiers have in BiGG, VMH, KEGG or MetaCyc, so a group may be only a fragment of its pathway.

1. ETOHtpp
   Ethanol [periplasm] <=> Ethanol [cytosol]

2. D-fructose transport in via proton symport (periplasm)
   H+ [periplasm] + D-Fructose [periplasm] => H+ [cytosol] + D-Fructose [cytosol]

3. sucrose ABC transporter (periplasm)
   ATP [cytosol] + H2O [cytosol] + Sucrose [periplasm] => ADP [cytosol] + H+ [cytosol] + Phosphate [cytosol] + Sucrose [cytosol]

4. pyruvate transport via diffusion (periplasm to cytosol)
   H+ [periplasm] + Pyruvate [periplasm] <=> H+ [cytosol] + Pyruvate [cytosol]

5. spermidine transport in via proton symport
   H+ [periplasm] + Spermidine [periplasm] => H+ [cytosol] + Spermidine [cytosol]

6. alpha-ketoglutarate transport via diffusion (periplasm to cytosol)
   H+ [periplasm] + 2-Oxoglutarate [periplasm] <=> H+ [cytosol] + 2-Oxoglutarate [cytosol]

7. Cobalt (Co+2) ABC transporter (periplasm)
   ATP [cytosol] + H2O [cytosol] + Co2+ [periplasm] => ADP [cytosol] + H+ [cytosol] + Phosphate [cytosol] + Co2+ [cytosol]

8. ARGDH
   H2O [cytosol] + L-Arginine [cytosol] + FAD [cytosol] => Ammonium [cytosol] + 5-Guanidino-2-oxopentanoate [cytosol] + FADH2 [extracellular space]

9. Photon transport ext
   Photon [extracellular space] <=> Photon [periplasm]

10. Photon transport pp
   Photon [periplasm] <=> Photon [cytosol]

11. Copper (Cu+2) ABC transporter (periplasm)
   ATP [cytosol] + H2O [cytosol] + Cu2+ [periplasm] => ADP [cytosol] + H+ [cytosol] + Phosphate [cytosol] + Cu2+ [cytosol]

12. Copper (Cu+2) ABC transporter (periplasm), EC 3.6.3, 3.6.3.4
   ATP [cytosol] + H2O [cytosol] + Cu2+ [cytosol] => ADP [cytosol] + H+ [cytosol] + Phosphate [cytosol] + Cu2+ [thylakoid lumen]

13. Active co2 transporter facilitator (tilacoide)
   3 H+ [cytosol] + H2O [cytosol] + NADPH [cytosol] + Plastoquinone [thylakoid lumen] + CO2 [periplasm] => NADP+ [cytosol] + Bicarbonate [cytosol] + 3 H+ [thylakoid lumen] + Plastoquinol [thylakoid lumen]

14. succinate transport via diffusion (periplasm to cytosol)
   H+ [periplasm] + Succinate [periplasm] <=> H+ [cytosol] + Succinate [cytosol]

15. SUCD2pp
   Plastoquinone [periplasm] + FADH2 [extracellular space] => Plastoquinol [periplasm] + FAD [cytosol]

16. glycine transport via ABC system
   ATP [cytosol] + H2O [cytosol] + Glycine [periplasm] => ADP [cytosol] + H+ [cytosol] + Phosphate [cytosol] + Glycine [cytosol]

17. Glucosylglycerol transport via diffusion (extracellular to periplasm)
   2-(beta-D-Glucosyl)-sn-glycerol [extracellular space] <=> 2-(beta-D-Glucosyl)-sn-glycerol [periplasm]

18. Glucosylglycerol ABC transporter (periplasm)
   ATP [cytosol] + H2O [cytosol] + 2-(beta-D-Glucosyl)-sn-glycerol [periplasm] => ADP [cytosol] + H+ [cytosol] + Phosphate [cytosol] + 2-(beta-D-Glucosyl)-sn-glycerol [cytosol]

19. pyruvate transport via diffusion (periplasm to cytosol)
   H+ [periplasm] + Citrate [periplasm] <=> H+ [cytosol] + Citrate [cytosol]

20. SUCD2u
   Plastoquinone [thylakoid lumen] + FADH2 [extracellular space] => Plastoquinol [thylakoid lumen] + FAD [cytosol]

21. Ni (Ni+2) transport via diffusion (extracellular to periplasm)
   nickel [extracellular space] <=> nickel [periplasm]

22. Nickle (Ni+2) ABC transporter (periplasm)
   ATP [cytosol] + H2O [cytosol] + nickel [periplasm] => ADP [cytosol] + H+ [cytosol] + Phosphate [cytosol] + nickel [cytosol]

23. L-serine transport via ABC system (periplasm)
   ATP [cytosol] + H2O [cytosol] + L-Serine [periplasm] => ADP [cytosol] + H+ [cytosol] + Phosphate [cytosol] + L-Serine [cytosol]

24. NDH2_pp
   H+ [cytosol] + NADH [cytosol] + Plastoquinone [periplasm] => NAD+ [cytosol] + Plastoquinol [periplasm]

25. Malate transport via diffusion (periplasm to cytosol)
   H+ [periplasm] + L-Malate [periplasm] <=> H+ [cytosol] + L-Malate [cytosol]

26. Potasium transport via diffusion (extracellular to periplasm)
   potassium [extracellular space] <=> potassium [periplasm]

27. Potasium ireversible transport (periplasm)
   H+ [periplasm] + potassium [periplasm] => H+ [cytosol] + potassium [cytosol]

28. TRAP system glutamate simport (periplasm)
   H+ [periplasm] + L-Glutamate [periplasm] => H+ [cytosol] + L-Glutamate [cytosol]

29. fumarate transport via diffusion (periplasm to cytosol)
   H+ [periplasm] + Fumarate [periplasm] <=> H+ [cytosol] + Fumarate [cytosol]

30. Active co2 transporter facilitator (periplasm)
   3 H+ [cytosol] + H2O [cytosol] + NADPH [cytosol] + Plastoquinone [periplasm] + CO2 [periplasm] => NADP+ [cytosol] + Bicarbonate [cytosol] + 3 H+ [periplasm] + Plastoquinol [periplasm]

31. O2 transport (diffusion), pp
   O2 [periplasm] <=> O2 [cytosol]

32. BiomassPept
   Peptidoglycan subunit of Synechocystis sp. PCC8603 [periplasm] + 0.83 ATP [cytosol] + 0.83 H2O [cytosol] => 0.83 ADP [cytosol] + 0.83 Phosphate [cytosol] + 0.83 H+ [cytosol] + Biomass Peptidoglycan [periplasm]

33. 23DBtex
   butane-2,3-diol [extracellular space] <=> butane-2,3-diol [periplasm]

34. 23DBtpp
   butane-2,3-diol [periplasm] <=> butane-2,3-diol [cytosol]

35. iron (III) transport via ABC system, EC 3.6.3.30
   ATP [cytosol] + H2O [cytosol] + Fe3+ [periplasm] => ADP [cytosol] + H+ [cytosol] + Phosphate [cytosol] + Fe3+ [cytosol]

Subsystem: Transport